Transport, Outer Membrane in Pseudomonas putida KT2440
Subsystem of iJN1462 (nk17111025-hub/ATCC23270-GEM), a genome-scale metabolic model of Pseudomonas putida KT2440. It holds 164 reactions and 36 genes.
The model file names no subsystems; reactions are grouped by the subsystem or pathway that their identifiers have in BiGG, VMH, KEGG or MetaCyc, so a group may be only a fragment of its pathway.

1. 1 3 Diaminopropane transport via diffusion extracellular to periplasm
   1 3 Diaminopropane [extra_organism] <-> 1 3 Diaminopropane [periplasm]

2. 2 5 diketo D gluconate transport via diffusion extracellular to periplasm
   2 5 diketo D gluconate [extra_organism] <-> 2 5 diketo D gluconate [periplasm]

3. ketogluconate transport via diffusion extracellular to periplasm
   2 Dehydro D gluconate [extra_organism] <-> 2 Dehydro D gluconate [periplasm]

4. DHCINM transport via diffusion extracellular to periplasm
   3 4 Dihydroxy trans cinnamate [extra_organism] <-> 3 4 Dihydroxy trans cinnamate [periplasm]

5. 3 4 Dihydroxy L phenylalanine transport
   3 4 DihydroxyL phenylalanine [extra_organism] <-> 3 4 DihydroxyL phenylalanine [periplasm]

6. 3 methylbutanoic acid transport via diffusion extracellular to periplasm
   3 Methylbutanoic acid [extra_organism] <-> 3 Methylbutanoic acid [periplasm]

7. Protocatechuate outher membrane transport
   3 4 Dihydroxybenzoate [extra_organism] <-> 3 4 Dihydroxybenzoate [periplasm]
   Genes: pcaP

8. 4 Hydroxybenzoate transport extracellular
   4_Hydroxybenzoate [extra_organism] <-> 4_Hydroxybenzoate [periplasm]
   Genes: galP-II

9. cis 4 hydroxy L proline transport extracellular
   cis 4 Hydroxy D proline [extra_organism] <-> cis 4 Hydroxy D proline [periplasm]

10. trans 4 hydroxy L proline transport extracellular
   trans 4 HydroxyL proline [extra_organism] <-> trans 4 HydroxyL proline [periplasm]

11. D amino valeric acid transport via diffusion extracellular to periplasm
   5_Aminopentanoate [extra_organism] <-> 5_Aminopentanoate [periplasm]

12. L oxoproline transport via diffusion extracellular
   5_Oxoproline [extra_organism] <-> 5_Oxoproline [periplasm]

13. 6 acetylthiohexanoic acid transport via diffusion extracellular to periplasm
   6 acetylthiohexanoic acid [extra_organism] -> 6 acetylthiohexanoic acid [periplasm]
   Genes: PP_1689

14. Nicotinic acid transport
   6_Hydroxynicotinate [extra_organism] <-> 6_Hydroxynicotinate [periplasm]
   Genes: nicP-II

15. acetoin transpor external
   R Acetoin [extra_organism] <-> R Acetoin [periplasm]

16. adenosine transport via diffusion extracellular to periplasm
   Adenosine [extra_organism] <-> Adenosine [periplasm]
   Genes: PP_4291 or PP_4293

17. Adenosylcobalimin transport via ton system extermal
   Adenosylcobalamin [extra_organism] + H [periplasm] -> Adenosylcobalamin [periplasm] + H [cytosol]
   Genes: PP_0525 and (exbB and exbD and tonB)

18. copper Ag transport via diffusion extracellular to periplasm
   silver [extra_organism] <-> silver [periplasm]

19. L Alaninylhistidine transport via diffusion extracellular to periplasm
   L_alaninylhistidine [extra_organism] <-> L_alaninylhistidine [periplasm]
   Genes: opdP

20. L Alaninylleucine transport via diffusion extracellular to periplasm
   L_alaninylleucine [extra_organism] <-> L_alaninylleucine [periplasm]
   Genes: opdP

21. L Alaninylthreonine transport via diffusion extracellular to periplasm
   L_alaninylthreonine [extra_organism] <-> L_alaninylthreonine [periplasm]
   Genes: opdP

22. L Alaninyltryptophan transport via diffusion extracellular to periplasm
   L_alaninyltryptophan [extra_organism] <-> L_alaninyltryptophan [periplasm]
   Genes: opdP

23. Ampicilin transport extracellular
   Ampicillin [extra_organism] <-> Ampicillin [periplasm]

24. aerobactin secretion to extracellular
   aerobactin minus Fe3 [periplasm] + H [periplasm] -> aerobactin minus Fe3 [extra_organism] + H [cytosol]

25. aerobactin transport via ton system extracellular
   Aerobactin [extra_organism] + H [periplasm] -> Aerobactin [periplasm] + H [cytosol]
   Genes: PP_2193 and (exbB and exbD and tonB)

26. Arsenate transporter extracellular to periplasm
   arsenate [extra_organism] <-> arsenate [periplasm]

27. beta alanyl L alanine transport via diffusion extracellular to periplasm
   beta alanylL alanine [extra_organism] <-> beta alanylL alanine [periplasm]
   Genes: opdP

28. beta alanyl beta alanine transport via diffusion extracellular to periplasm
   beta alanyl beta alanine [extra_organism] <-> beta alanyl beta alanine [periplasm]
   Genes: opdP

29. beta alanyl L glycine transport via diffusion extracellular to periplasm
   beta alanylL glycine [extra_organism] <-> beta alanylL glycine [periplasm]
   Genes: opdP

30. L Histidinylglycine transport via diffusion extracellular to periplasm
   beta alanylL leucine [extra_organism] <-> beta alanylL leucine [periplasm]
   Genes: opdP

31. biliverdin transport via diffusion extracellular to periplasm
   Biliverdin [extra_organism] <-> Biliverdin [periplasm]

32. beta Alaninamide transport via diffusion extracellular to periplasm
   beta_Alaninamide [extra_organism] <-> beta_Alaninamide [periplasm]
   Genes: opdP

33. butanediol transporter external
   RR 2 3 Butanediol [extra_organism] <-> RR 2 3 Butanediol [periplasm]

34. Benzoate transport via diffusion extracellular to periplasm
   Benzoate [extra_organism] <-> Benzoate [periplasm]
   Genes: nicP-I

35. L Carnosine transport via diffusion extracellular to periplasm
   L_Carnosine [extra_organism] <-> L_Carnosine [periplasm]
   Genes: opdP

36. catechol transport via diffusion extracellular to periplasm
   Catechol [extra_organism] <-> Catechol [periplasm]

37. Cobinamide transport via ton system extermal
   Cobinamide [extra_organism] + H [periplasm] -> Cobinamide [periplasm] + H [cytosol]
   Genes: PP_0525 and (exbB and exbD and tonB)

38. Cob 1 alamin transport via ton system extermal
   Cob I alamin [extra_organism] + H [periplasm] -> Cob I alamin [periplasm] + H [cytosol]
   Genes: PP_0525 and (exbB and exbD and tonB)

39. Cellulose export system
   cellulose n4 repeating units [periplasm] -> cellulose n4 repeating units [extra_organism]

40. Chorismate transport via diffusion extracellular to periplasm
   chorismate [extra_organism] <-> chorismate [periplasm]

41. Cinnamic acid transport diffusion extra organism
   trans_Cinnamate [extra_organism] <-> trans_Cinnamate [periplasm]

42. Chloramphenicol transport via TolC system
   Chloramphenicol [periplasm] + H [periplasm] -> Chloramphenicol [extra_organism] + H [cytosol]
   Genes: (ttgA and ttgB and ttgC) or (mlaF and mlaE and mlaD)

43. conyferyl alcohol transport via diffusion extracellular to periplasm
   Coniferol [extra_organism] <-> Coniferol [periplasm]

44. Creatine transport via diffusion extracellular to periplasm
   Creatine [extra_organism] <-> Creatine [periplasm]

45. cromite transport via diffusion extracellular to periplasm
   chromite [extra_organism] <-> chromite [periplasm]

46. cromate transport via diffusion extracellular to periplasm
   chromate [extra_organism] <-> chromate [periplasm]

47. Creatinine transport via diffusion extracellular to periplasm
   Creatinine [extra_organism] <-> Creatinine [periplasm]

48. cupper transport via ton system extracellular
   Cu2 [extra_organism] + H [periplasm] -> Cu2 [periplasm] + H [cytosol]
   Genes: oprC and (exbB and exbD and tonB)

49. copper transport out via proton antiport
   Cu [cytosol] + H [extra_organism] -> Cu [extra_organism] + H [cytosol]
   Genes: czcC and cusB and cusA and cusF

50. D arginine transport via diffusion extracellular to periplasm
   D_Arginine [extra_organism] <-> D_Arginine [periplasm]

51. D asparagine transport via diffusion extracellular to periplasm
   D_Asparagine [extra_organism] <-> D_Asparagine [periplasm]

52. Fatty acid dodecanoate transport via facilitated irreversible diffusion extracellular to periplasm
   Dodecanoate n C120 [extra_organism] -> Dodecanoate n C120 [periplasm]
   Genes: PP_1689

53. 1 4 Diguanidinobutane transport via diffusion extracellular to periplasm
   1 4 Diguanidinobutane [extra_organism] <-> 1 4 Diguanidinobutane [periplasm]

54. D leucine transport via diffusion extracellular to periplasm
   D_Leucine [extra_organism] <-> D_Leucine [periplasm]

55. D lysine transport via diffusion extracellular to periplasm
   D_Lysine [extra_organism] <-> D_Lysine [periplasm]
   Genes: oprD

56. Dimethylglycine transport via diffusion extracellular to periplasm
   N N Dimethylglycine [extra_organism] <-> N N Dimethylglycine [periplasm]

57. dimethyl sulfone transport via diffusion extracellular to periplasm
   Dimethyl_sulfone [extra_organism] <-> Dimethyl_sulfone [periplasm]
   Genes: oprE

58. D ornithine transport via diffusion extracellular to periplasm
   D_Ornithine [extra_organism] <-> D_Ornithine [periplasm]

59. D phenylalanine transport via diffusion extracellular to periplasm
   D_Phenylalanine [extra_organism] <-> D_Phenylalanine [periplasm]

60. D proline transport via diffusion extracellular to periplasm
   D_Proline [extra_organism] <-> D_Proline [periplasm]

61. D tyrosine transport via diffusion extracellular to periplasm
   D_Tyrosine [extra_organism] <-> D_Tyrosine [periplasm]

62. D valine transport via diffusion extracellular to periplasm
   D_Valine [extra_organism] <-> D_Valine [periplasm]

63. L ectoine transport via diffusion extracellular to periplasm
   L_Ectoine [extra_organism] <-> L_Ectoine [periplasm]

64. ferric dicitrate transport via ton system extracellular
   Fe III dicitrate [extra_organism] + H [periplasm] -> Fe III dicitrate [periplasm] + H [cytosol]
   Genes: (fecA and (exbB and exbD and tonB)) or (PP_0867 and (exbB and exbD and tonB))

65. ferrichrome transport via ton system extracellular
   Ferrichrome [extra_organism] + H [periplasm] -> Ferrichrome [periplasm] + H [cytosol]
   Genes: (PP_0350 and (exbB and exbD and tonB)) or (PP_4755 and (exbB and exbD and tonB))

66. Fe enterobactin transport via ton system extracellular
   Fe_enterobactin [extra_organism] + H [periplasm] -> Fe_enterobactin [periplasm] + H [cytosol]
   Genes: fepA and (exbB and exbD and tonB)

67. ferroxamine transport via ton system extracellular
   ferroxamine [extra_organism] + H [periplasm] -> ferroxamine [periplasm] + H [cytosol]
   Genes: PP_0160 and (exbB and exbD and tonB)

68. ferulate transport via diffusion extracellular to periplasm
   Ferulate [extra_organism] <-> Ferulate [periplasm]

69. Gallate outer membrane porin transport
   Gallic_acid [extra_organism] <-> Gallic_acid [periplasm]
   Genes: gllP

70. glutarate transport via diffusion extracellular to periplasm
   Glutarate [extra_organism] <-> Glutarate [periplasm]

71. Glycol transport difusion
   Glycol [extra_organism] <-> Glycol [periplasm]

72. L Glycinylglutamine transport via diffusion extracellular to periplasm
   L_glycinylglutamine [extra_organism] <-> L_glycinylglutamine [periplasm]
   Genes: opdP

73. L Histidinylglycine transport via diffusion extracellular to periplasm
   L_glycinylglutamate [extra_organism] <-> L_glycinylglutamate [periplasm]
   Genes: opdP

74. L Glycinylglycine transport via diffusion extracellular to periplasm
   Glycylglycine [extra_organism] <-> Glycylglycine [periplasm]
   Genes: opdP

75. L Glycinylmethionine transport via diffusion extracellular to periplasm
   L_Glycinylmethionine [extra_organism] <-> L_Glycinylmethionine [periplasm]
   Genes: opdP

76. L GlyPhe transport via diffusion extracellular to periplasm
   GlycylL_phenylalanin [extra_organism] <-> GlycylL_phenylalanin [periplasm]
   Genes: opdP

77. L Glycinylserine transport via diffusion extracellular to periplasm
   L_glycinylserine [extra_organism] <-> L_glycinylserine [periplasm]
   Genes: opdP

78. Guanine transport via diffusion extracellular to periplasm
   Guanine [extra_organism] <-> Guanine [periplasm]
   Genes: PP_4291 or PP_4293

79. Guanidinoacetate transport via diffusion extracellular to periplasm
   Guanidinoacetate [extra_organism] <-> Guanidinoacetate [periplasm]

80. Guanidinovaleric acid transport via diffusion extracellular to periplasm
   delta Guanidinovaleric acid [extra_organism] <-> delta Guanidinovaleric acid [periplasm]

81. S 3 Hydroxyacetylthio acid transport diffusion C40 extracellularperiplasm
   3 Hydroxy 4 acetylthiobutanoic acid [periplasm] <-> 3 Hydroxy 4 acetylthiobutanoic acid [extra_organism]

82. Homocysteine transport extracellular
   L_Homocysteine [extra_organism] <-> L_Homocysteine [periplasm]

83. Hexadecanoate transport via facilitated irreversible diffusion extracellular to periplasm
   Hexadecanoate n C160 [extra_organism] -> Hexadecanoate n C160 [periplasm]
   Genes: PP_1689

84. Hexadecenoate transport via facilitated irreversible diffusion extracellular to periplasm
   Hexadecenoate n C161 [extra_organism] -> Hexadecenoate n C161 [periplasm]
   Genes: PP_1689

85. Homogentisate transport via diffusion extracellular to periplasm
   Homogentisate [extra_organism] <-> Homogentisate [periplasm]

86. L Histidinylglycine transport via diffusion extracellular to periplasm
   L_histidinylglycine [extra_organism] <-> L_histidinylglycine [periplasm]
   Genes: opdP

87. L Histidinylhistidine transport via diffusion extracellular to periplasm
   L_histidinylhistidine [extra_organism] <-> L_histidinylhistidine [periplasm]
   Genes: opdP

88. heptanoate transport via diffusion extracellular to periplasm
   heptanoate [extra_organism] -> heptanoate [periplasm]
   Genes: PP_1689

89. indole 3 acetate transport exterior
   Indole 3 acetate [periplasm] <-> Indole 3 acetate [extra_organism]

90. inosine transport via diffusion extracellular to periplasm
   Inosine [extra_organism] <-> Inosine [periplasm]
   Genes: PP_4291 or PP_4293

91. leucylleucine transport via diffusion extracellular to periplasm
   leucyl_leucine [extra_organism] <-> leucyl_leucine [periplasm]
   Genes: opdP

92. Linoleic acid n C182 transport periplasm
   linoleic acid all cis C182 n 6 [extra_organism] -> linoleic acid all cis C182 n 6 [periplasm]
   Genes: PP_1689

93. cytosine transport in via diffusion
   5_Methylcytosine [extra_organism] <-> 5_Methylcytosine [periplasm]

94. m xylene outer membrane porin transport
   m_Xylene [extra_organism] <-> m_Xylene [periplasm]

95. Carbamoylputrescine transport via diffusion extracellular to periplasm
   N_Carbamoylputrescine [extra_organism] <-> N_Carbamoylputrescine [periplasm]

96. nonanoate transport via diffusion extracellular to periplasm
   Nonanoate [extra_organism] -> Nonanoate [periplasm]
   Genes: PP_1689

97. oxo arginine transport via diffusion extracellular to periplasm
   2_Oxoarginine [extra_organism] <-> 2_Oxoarginine [periplasm]

98. Octadecanoate transport via facilitated irreversible diffusion extracellular to periplasm
   octadecanoate n C180 [extra_organism] -> octadecanoate n C180 [periplasm]
   Genes: PP_1689

99. Octadecenoate n C181 transport via facilitated irreversible diffusion extracellular to periplasm
   octadecenoate n C181 [extra_organism] -> octadecenoate n C181 [periplasm]
   Genes: PP_1689

100. OxalateFormate antiporter extracellular to periplasm
   Oxalate [extra_organism] <-> Oxalate [periplasm]

101. o xylene outer membrane porin transport
   o_methyltoluene [extra_organism] <-> o_methyltoluene [periplasm]

102. Lead Pb2 transport via diffusion extracellular to periplasm
   Pb2 [extra_organism] <-> Pb2 [periplasm]

103. Phenylethanol transport difusion
   Phenylethylalcohol [extra_organism] <-> Phenylethylalcohol [periplasm]

104. pentasulfonate transport via diffusion extracellular to periplasm
   pentanesulfonate [extra_organism] <-> pentanesulfonate [periplasm]
   Genes: oprE

105. 1 Phenyldecanoic acid transport via diffusion extracellular to periplasm
   10 Phenyldecanoic acid [extra_organism] -> 10 Phenyldecanoic acid [periplasm]
   Genes: PP_1689

106. 7 Phenylheptanoic acid transport via diffusion extracellular to periplasm
   7 Phenylheptanoic acid [extra_organism] -> 7 Phenylheptanoic acid [periplasm]
   Genes: PP_1689

107. 6 Phenylhexanoic transport via diffusion extracellular to periplasm
   6 Phenylhexanoic acid [extra_organism] -> 6 Phenylhexanoic acid [periplasm]
   Genes: PP_1689

108. 9 Phenylnonanoic acid transport via diffusion extracellular to periplasm
   9 Phenylnonanoic acid [extra_organism] -> 9 Phenylnonanoic acid [periplasm]
   Genes: PP_1689

109. 8 Phenyloctanoic acid transport via diffusion extracellular to periplasm
   8 Phenyloctanoic acid [extra_organism] -> 8 Phenyloctanoic acid [periplasm]
   Genes: PP_1689

110. 5 Phenylvaleric acid transport via diffusion extracellular to periplasm
   5 phenylvaleric acid [extra_organism] -> 5 phenylvaleric acid [periplasm]
   Genes: PP_1689

111. Phenyl pyruvate transport ex pp
   Phenylpyruvate [extra_organism] <-> Phenylpyruvate [periplasm]

112. pentanoate transport via diffusion extracellular to periplasm
   Pentanoate [extra_organism] <-> Pentanoate [periplasm]

113. 6E Octadec 6 enoic acid transport via facilitated irreversible diffusion extracellular to periplasm
   petroselaidic_acid [extra_organism] -> petroselaidic_acid [periplasm]
   Genes: PP_1689

114. p xylene outer membrane porin transport
   p_methyltoluene [extra_organism] <-> p_methyltoluene [periplasm]

115. R 3 Hydroxy acid transport diffusion C100 extracellular to periplasm
   R 3 hydroxydecanoic acid [periplasm] <-> R 3 hydroxydecanoic acid [extra_organism]

116. R 3 Hydroxy acid transport diffusion C101 extracellular to periplasm
   R 3 Hydroxy 4Z decenic acid [periplasm] <-> R 3 Hydroxy 4Z decenic acid [extra_organism]

117. R 3 Hydroxy acid transport diffusion C120 extracellular to periplasm
   R 3 Hydroxydodecanoic acid [periplasm] <-> R 3 Hydroxydodecanoic acid [extra_organism]

118. R 3 Hydroxy acid transport diffusion C121d6 extracellular to periplasm
   R 3 Hydroxydodecanoic 6 en acid [periplasm] <-> R 3 Hydroxydodecanoic 6 en acid [extra_organism]

119. R 3 Hydroxy acid transport diffusion C121 extracellularperiplasm
   R 3 Hydroxydodecanoic 5 en acid [periplasm] <-> R 3 Hydroxydodecanoic 5 en acid [extra_organism]

120. R 3 Hydroxy acid transport diffusion C140 extracellularperiplasm
   R 3 Hydroxytetradecanoic acid [periplasm] <-> R 3 Hydroxytetradecanoic acid [extra_organism]

121. R 3 Hydroxy acid transport diffusion C141d5 extracellularperiplasm
   R 3 hydroxy 5Z tetradecenic acid [periplasm] <-> R 3 hydroxy 5Z tetradecenic acid [extra_organism]

122. R 3 Hydroxy acid transport diffusion C141 extracellularperiplasm
   R 3 hydroxy cis myristol 7 en [periplasm] <-> R 3 hydroxy cis myristol 7 en [extra_organism]

123. R 3 Hydroxy acid transport diffusion C142 extracellularperiplasm
   R 3 hydroxy 5Z 8Z tetradecedienic acid [periplasm] <-> R 3 hydroxy 5Z 8Z tetradecedienic acid [extra_organism]

124. R 3 Hydroxy acid transport diffusion C160 extracellularperiplasm
   R 3 Hydroxyhexadecanoic acid [periplasm] <-> R 3 Hydroxyhexadecanoic acid [extra_organism]

125. R 3 Hydroxy acid transport diffusion C40 extracellular to periplasm
   R 3 Hydroxybutanoate [periplasm] <-> R 3 Hydroxybutanoate [extra_organism]

126. R 3 Hydroxy acid transport diffusion C50 extracellular to periplasm
   R 3 Hydroxypentanoic acid [periplasm] <-> R 3 Hydroxypentanoic acid [extra_organism]

127. R 3 Hydroxy acid transport diffusion C60 extracellular to periplasm
   R 3 hydroxyhexanoic acid [periplasm] <-> R 3 hydroxyhexanoic acid [extra_organism]

128. R 3 Hydroxy acid transport diffusion C70 extracellular to periplasm
   R 3 hydroxyheptanoic acid [periplasm] <-> R 3 hydroxyheptanoic acid [extra_organism]

129. R 3 Hydroxy acid transport diffusion C80 extracellular to periplasm
   R 3 hydroxyoctanoic acid [periplasm] <-> R 3 hydroxyoctanoic acid [extra_organism]

130. R 3 Hydroxy acid transport diffusion C90 extracellular to periplasm
   R 3 hydroxynonanoic acid [periplasm] <-> R 3 hydroxynonanoic acid [extra_organism]

131. R 3 Hydroxyphenyl acid transport diffusion C100 extracellularperiplasm
   R 3 Hydroxy 10 phenyldecanoic acid [periplasm] <-> R 3 Hydroxy 10 phenyldecanoic acid [extra_organism]

132. R 3 Hydroxyphenyl acid transport diffusion C40 extracellularperiplasm
   R 3 Hydroxyphenylbutanoic acid [periplasm] <-> R 3 Hydroxyphenylbutanoic acid [extra_organism]

133. R 3 Hydroxyphenyl acid transport diffusion C50 extracellularperiplasm
   R 3 Hydroxy 5 phenylpentanoic acic [periplasm] <-> R 3 Hydroxy 5 phenylpentanoic acic [extra_organism]

134. R 3 Hydroxyphenyl acid transport diffusion C60 extracellularperiplasm
   R 3 Hydroxy 6 phenylhexanoic acid [periplasm] <-> R 3 Hydroxy 6 phenylhexanoic acid [extra_organism]

135. R 3 Hydroxyphenyl acid transport diffusion C70 extracellularperiplasm
   R 3 Hydroxy 7 phenylheptanoic acid [periplasm] <-> R 3 Hydroxy 7 phenylheptanoic acid [extra_organism]

136. R 3 Hydroxyphenyl acid transport diffusion C80 extracellularperiplasm
   R 3 Hydroxy 8 phenyloctanoic acid [periplasm] <-> R 3 Hydroxy 8 phenyloctanoic acid [extra_organism]

137. R 3 Hydroxyphenyl acid transport diffusion C90 extracellularperiplasm
   R 3 Hydroxy 9 phenylnonanoic acid [periplasm] <-> R 3 Hydroxy 9 phenylnonanoic acid [extra_organism]

138. R 3 Hydroxyacetylthio acid transport diffusion C40 extracellularperiplasm
   R 3 Hydroxy 4 acetylthiobutanoic acid [periplasm] <-> R 3 Hydroxy 4 acetylthiobutanoic acid [extra_organism]

139. R 3 Hydroxyacetylthio acid transport diffusion C60 extracellularperiplasm
   R 3 Hydroxy 6acetylthiohexanoic acid [periplasm] <-> R 3 Hydroxy 6acetylthiohexanoic acid [extra_organism]

140. antimonite transport via diffusion extracellular to periplasm
   antimonite [extra_organism] <-> antimonite [periplasm]

141. Siroheme ton dependend transport system extracellular to periplasm
   H [periplasm] + Siroheme [extra_organism] -> H [cytosol] + Siroheme [periplasm]
   Genes: PP_1006 and (exbB and exbD and tonB)

142. T4HCINNM transport via diffusion extracellular to periplasm
   trans 4 Hydroxycinnamate [extra_organism] <-> trans 4 Hydroxycinnamate [periplasm]

143. Trinitrotoluene transport via diffusion extracellular to periplasm irreversible
   2 4 6 Trinitrotoluene [extra_organism] -> 2 4 6 Trinitrotoluene [periplasm]

144. toluene outer membrane porin transport
   Toluene [extra_organism] <-> Toluene [periplasm]
   Genes: pWW0_127

145. Tetradecanoate transport via facilitated irreversible diffusion extracellular to periplasm
   tetradecanoate n C140 [extra_organism] -> tetradecanoate n C140 [periplasm]
   Genes: PP_1689

146. Tetradecenoate transport via facilitated irreversible diffusion extracellular to periplasm
   tetradecenoate n C141 [extra_organism] -> tetradecenoate n C141 [periplasm]
   Genes: PP_1689

147. Tetracycline transport via TolC system
   H [periplasm] + tetracycline [periplasm] -> H [cytosol] + tetracycline [extra_organism]
   Genes: (ttgA and ttgB and ttgC) or (mlaF and mlaE and mlaD)

148. uridine transport via diffusion extracellular to periplasm
   Uridine [extra_organism] <-> Uridine [periplasm]
   Genes: PP_4291 or PP_4293

149. vacenic acid transport via extracellular to periplasm
   vaccenic_acid [extra_organism] -> vaccenic_acid [periplasm]
   Genes: PP_1689

150. Vanillin transport via diffusion extracellular to periplasm
   Vanillin [extra_organism] <-> Vanillin [periplasm]
   Genes: galP-IV

151. Vanillate transport via diffusion extracellular to periplasm
   Vanillate [extra_organism] <-> Vanillate [periplasm]
   Genes: galP-IV or galP-II

152. 4_Hydroxypentanoate transport via diffusion
   4_Hydroxypentanoate [extra_organism] <-> 4_Hydroxypentanoate [periplasm]

153. 4_Oxopentanoate transport via diffusion
   4_Oxopentanoate [extra_organism] <-> 4_Oxopentanoate [periplasm]

154. N_Acetylmethionine_sulfoximine transport periplasm
   N Acetylmethionine sulfoximine [extracellular space] <-> N Acetylmethionine sulfoximine [periplasm]

155. N_Acetylphosphinothricin transport periplasm
   N_Acetylphosphinothricin [extra_organism] <-> N_Acetylphosphinothricin [periplasm]

156. D2ONE transport via diffusion extracellular to periplasm
   2_Decanone [extra_organism] <-> 2_Decanone [periplasm]

157. D3ONE transport via diffusion extracellular to periplasm
   3_Decanone [extra_organism] <-> 3_Decanone [periplasm]

158. D4ONE transport via diffusion extracellular to periplasm
   4_Decanone [extra_organism] <-> 4_Decanone [periplasm]

159. Methionine_sulfoximine transport periplasm
   Methionine_sulfoximine [extra_organism] <-> Methionine_sulfoximine [periplasm]

160. N2ONE transport via diffusion extracellular to periplasm
   2_Nonanone [extra_organism] <-> 2_Nonanone [periplasm]

161. L_Phosphinothricin transport periplasm
   L_Phosphinothricin [extra_organism] <-> L_Phosphinothricin [periplasm]

162. UND2ONE transport via diffusion extracellular to periplasm
   2_Undecanone [extra_organism] <-> 2_Undecanone [periplasm]

163. protoheme transport irreversible out via diffusion periplasm to extracellular
   Protoheme [periplasm] -> Protoheme [extra_organism]

164. Heme ton dependend transport system extracellular to periplasm
   H [periplasm] + Protoheme [extra_organism] -> H [cytosol] + Protoheme [periplasm]
   Genes: PP_1006 and (exbB and exbD and tonB)